outputA (diCenzo-GC/Tn-Core): genome-scale metabolic model of an organism or community that the file does not name
File outputA.mat in the GitHub repository diCenzo-GC/Tn-Core.

The model has 920 reactions, 710 metabolites and 1128 genes. Metabolites by compartment: cytosol 658, extracellular space 52.
The model file names no subsystems; reactions are grouped by the subsystem or pathway that their identifiers have in BiGG, VMH, KEGG or MetaCyc, so a group may be only a fragment of its pathway.

Subsystems (reactions, genes):
- Reactions with no subsystem: 140, 287
- Transport: 78, 213
- Exchange and demand reactions: 75, 0
- Purine metabolism: 63, 67
- Pyrimidine metabolism: 43, 36
- Fatty acid biosynthesis: 38, 37
- Glycine, serine and threonine metabolism: 25, 45
- Porphyrin and chlorophyll metabolism: 25, 26
- Valine, leucine and isoleucine degradation: 24, 25
- Aminoacyl-tRNA biosynthesis: 21, 22
- Arginine and proline metabolism: 20, 24
- Lipopolysaccharide biosynthesis: 18, 8
- Phenylalanine, tyrosine and tryptophan biosynthesis: 18, 17
- Glycolysis / Gluconeogenesis: 18, 24
- Pentose phosphate pathway: 18, 30
- Glyoxylate and dicarboxylate metabolism: 16, 37
- Histidine metabolism: 15, 23
- Alanine, aspartate and glutamate metabolism: 14, 29
- Citrate cycle (TCA cycle): 12, 10
- Terpenoid backbone biosynthesis: 12, 6
- Folate biosynthesis: 12, 10
- Cysteine and methionine metabolism: 11, 12
- Nicotinate and nicotinamide metabolism: 11, 15
- Pyruvate metabolism: 10, 16
- Pantothenate and CoA biosynthesis: 10, 9
- Ubiquinone and other terpenoid-quinone biosynthesis: 10, 13
- Valine, leucine and isoleucine biosynthesis: 9, 6
- Riboflavin metabolism: 9, 7
- Lysine biosynthesis: 8, 7
- One carbon pool by folate: 8, 12
- Vitamin B6 metabolism: 8, 8
- Amino sugar and nucleotide sugar metabolism: 6, 7
- Streptomycin biosynthesis: 6, 11
- Thiamine metabolism: 6, 5
- Glycerolipid metabolism: 5, 17
- Methane metabolism: 5, 10
- Inositol phosphate metabolism: 5, 7
- Glutathione metabolism: 5, 10
- Fatty Acid Degradation: 4, 12
- Starch and sucrose metabolism: 4, 4
- Carbon fixation in photosynthetic organisms: 4, 10
- beta-Alanine metabolism: 4, 5
- Propanoate metabolism: 4, 6
- Glycerophospholipid metabolism: 4, 3
- Nitrogen metabolism: 4, 7
- L-idonate degradation: 3, 3
- D-Glutamine and D-glutamate metabolism: 3, 3
- D-Alanine metabolism: 3, 4
- Peptidoglycan biosynthesis: 3, 3
- Fructose and mannose metabolism: 3, 3
- Sulfur metabolism: 3, 3
- Tyrosine metabolism: 3, 2
- Taurine and hypotaurine metabolism: 2, 2
- Butanoate metabolism: 2, 7
- long-chain fatty acid activation: 2, 4
- Butirosin and neomycin biosynthesis: 2, 1
- Biotin metabolism: 2, 1
- (aminomethyl)phosphonate degradation: 2, 2
- Lipid A-core biosynthesis (E. coli K-12): 2, 0
- superpathway of fatty acid biosynthesis II (plant): 2, 3
- pentose phosphate pathway (oxidative branch) I: 1, 1
- trehalose biosynthesis I: 1, 1
- superpathway of chorismate metabolism: 1, 1
- Synthesis and degradation of ketone bodies: 1, 1
- L-valine degradation I: 1, 1
- superpathway of (Kdo)2-lipid A biosynthesis: 1, 2
- superpathway of phospholipid biosynthesis I (bacteria): 1, 2
- ATP biosynthesis: 1, 10
- aerobic respiration I (cytochrome c): 1, 2
- glycerol-3-phosphate to cytochrome bo oxidase electron transfer: 1, 1
- L-lysine biosynthesis I: 1, 5
- superpathway of histidine, purine, and pyrimidine biosynthesis: 1, 1
- Benzoate degradation: 1, 1
- Galactose metabolism: 1, 10
- Pentose and glucuronate interconversions: 1, 2
- Phenylalanine metabolism: 1, 4
- Carbon fixation pathways in prokaryotes: 1, 4
- succinoglycan biosynthesis: 1, 1

Biomass reaction Bulk soil biomass reaction: 0.0001 CoA + 0.0001 NADH + 0.0001 NAD + 0.0001 NADP + 0.0001 NADPH + 0.0001 Pyridoxal phosphate + 0.0001 Mg + 0.0001 fe3 + 0.0001 Fe2+ + 0.0001 K+ + 0.0001 Zn2+ + 0.0215424 Peptidoglycan polymer (n subunits) + 0.0001 Ubiquinone-8 + 0.0001 GSH + 5.2742e-05 Spermidine + 0.0001 Mn2+ + 0.0001 Tetrahydrofolate + 0.0001 FAD + 0.0001 FADH2 + 0.0001 TPP + 0.0156535 Phosphatidylglycerol dioctadec-11-enoyl + 0.0001 5-10-Methylenetetrahydrofolate + 0.000263561 Putrescine + 0.0001 PAN + 0.0299394 Glycogen + 0.0001 Calomide + 0.0001 Co2+ + 0.0001 Folate + 0.00401373 1,2-Diacyl-sn-glycerol dioctadec-11-enoyl + 0.0001 Riboflavin + 0.052821 phosphatidylethanolamine dioctadec-11-enoyl + 0.0001 Na+ + 0.0001 BIOT + 0.0001 Holo-[carboxylase] + 0.0001 Oxidized glutathione + 0.0001 Ca2+ + 0.00872007 core oligosaccharide lipid A + 0.00330739 cardiolipin tetraoctadec-11-enoyl + 0.118167 Lecithin + 0.00409928 Ornithine lipid + 0.0580792 Poly-beta-hydroxybutyrate + 0.0302411 n subunits low molecular weight succinoglycan + 0.00756029 n subunits high molecular weight succinoglycan + 0.00109966 DNA + 0.00278716 RNA + 0.000551676 Protein => 0.0215424 Peptidoglycan polymer (n-1 subunits) + 0.0299394 glycogen(n-1) + Biomass + 0.0580792 ((R)-3-Hydroxybutanoyl)(n-2) + 0.0302411 n-1 subunits low molecular weight succinoglycan + 0.00756029 n-1 subunits high molecular weight succinoglycan

Biomass reaction Rhizosphere soil biomass reaction: 0.0177509 Peptidoglycan polymer (n subunits) + 5.2742e-05 Spermidine + 0.0128985 Phosphatidylglycerol dioctadec-11-enoyl + 0.000263561 Putrescine + 0.02467 Glycogen + 0.00330731 1,2-Diacyl-sn-glycerol dioctadec-11-enoyl + 0.0435245 phosphatidylethanolamine dioctadec-11-enoyl + 0.00718533 core oligosaccharide lipid A + 0.00272529 cardiolipin tetraoctadec-11-enoyl + 0.0973693 Lecithin + 0.0033778 Ornithine lipid + 1.02219 Poly-beta-hydroxybutyrate + 0.0498374 n subunits low molecular weight succinoglycan + 0.0124594 n subunits high molecular weight succinoglycan + 0.000906123 DNA + 0.00229662 RNA + 0.000454581 Protein + 0.000892701 Nod factor => 0.0177509 Peptidoglycan polymer (n-1 subunits) + 0.02467 glycogen(n-1) + Biomass + 1.02219 ((R)-3-Hydroxybutanoyl)(n-2) + 0.0498374 n-1 subunits low molecular weight succinoglycan + 0.0124594 n-1 subunits high molecular weight succinoglycan